Mus musculus (alejandrocs98/masters-thesis): Transport, extracellular (part 11 of 15)
Organism: Mus musculus
2652 reactions and 291 genes.

- Asparaginyl-Tyrosyl-Phenylalanine [extracellular] + H+ [extracellular] <-> Asparaginyl-Tyrosyl-Phenylalanine [cytoplasm] + H+ [cytoplasm]. Transport of AsntyrPhe, Extracellular, encoded by Slc15a1 or Slc15a2.
- Asparaginyl-Tyrosyl-Threonine [extracellular] + H+ [extracellular] <-> Asparaginyl-Tyrosyl-Threonine [cytoplasm] + H+ [cytoplasm]. Transport of AsntyrThr, Extracellular, encoded by Slc15a1 or Slc15a2.
- Asparaginyl-Alanyl-Arginine [extracellular] + H+ [extracellular] <-> Asparaginyl-Alanyl-Arginine [cytoplasm] + H+ [cytoplasm]. Transport of AspAlaArg, Extracellular, encoded by Slc15a1 or Slc15a2.
- Aspartyl-Asparaginyl-Glutamate [extracellular] + H+ [extracellular] <-> Aspartyl-Asparaginyl-Glutamate [cytoplasm] + H+ [cytoplasm]. Transport of AspAsnGlu, Extracellular, encoded by Slc15a1 or Slc15a2.
- Aspartyl-Glutamate [extracellular] + H+ [extracellular] <-> Aspartyl-Glutamate [cytoplasm] + H+ [cytoplasm]. Transport of AspGlu, Extracellular, encoded by Slc15a1 or Slc15a2.
- Aspartyl-Glutamyl-Proline [extracellular] + H+ [extracellular] <-> Aspartyl-Glutamyl-Proline [cytoplasm] + H+ [cytoplasm]. Transport of AspGluPro, Extracellular, encoded by Slc15a1 or Slc15a2.
- Aspartyl-Glutamyl-Tryptophan [extracellular] + H+ [extracellular] <-> Aspartyl-Glutamyl-Tryptophan [cytoplasm] + H+ [cytoplasm]. Transport of AspGluTrp, Extracellular, encoded by Slc15a1 or Slc15a2.
- Aspartyl-Histidyl-Cysteine [extracellular] + H+ [extracellular] <-> Aspartyl-Histidyl-Cysteine [cytoplasm] + H+ [cytoplasm]. Transport of AspHisCys, Extracellular, encoded by Slc15a1 or Slc15a2.
- Aspartyl-Histidyl-Proline [extracellular] + H+ [extracellular] <-> Aspartyl-Histidyl-Proline [cytoplasm] + H+ [cytoplasm]. Transport of AspHisPro, Extracellular, encoded by Slc15a1 or Slc15a2.
- Aspartyl-Lysyl-Glutamate [extracellular] + H+ [extracellular] <-> Aspartyl-Lysyl-Glutamate [cytoplasm] + H+ [cytoplasm]. Transport of AspLysGlu, Extracellular, encoded by Slc15a1 or Slc15a2.
- Aspartyl-Lysyl-Histidine [extracellular] + H+ [extracellular] <-> Aspartyl-Lysyl-Histidine [cytoplasm] + H+ [cytoplasm]. Transport of AspLysHis, Extracellular, encoded by Slc15a1 or Slc15a2.
- Aspartyl-Methionyl-Aspartate [extracellular] + H+ [extracellular] <-> Aspartyl-Methionyl-Aspartate [cytoplasm] + H+ [cytoplasm]. Transport of AspMetAsp, Extracellular, encoded by Slc15a1 or Slc15a2.
- Aspartyl-Prolyl-Lysine [extracellular] + H+ [extracellular] <-> Aspartyl-Prolyl-Lysine [cytoplasm] + H+ [cytoplasm]. Transport of AspProLys, Extracellular, encoded by Slc15a1 or Slc15a2.
- Aspartyl-Valyl-Asparagine [extracellular] + H+ [extracellular] <-> Aspartyl-Valyl-Asparagine [cytoplasm] + H+ [cytoplasm]. Transport of AspValAsn, Extracellular, encoded by Slc15a1 or Slc15a2.
- Cystyl-Asparaginyl-Methionine [extracellular] + H+ [extracellular] <-> Cystyl-Asparaginyl-Methionine [cytoplasm] + H+ [cytoplasm]. Transport of CysAsnMet, Extracellular, encoded by Slc15a1 or Slc15a2.
- Cystyl-Aspartyl-Phenylalanine [extracellular] + H+ [extracellular] <-> Cystyl-Aspartyl-Phenylalanine [cytoplasm] + H+ [cytoplasm]. Transport of CysAspPhe, Extracellular, encoded by Slc15a1 or Slc15a2.
- Cystyl-Cysteine [extracellular] + H+ [extracellular] <-> Cystyl-Cysteine [cytoplasm] + H+ [cytoplasm]. Transport of CysCys, Extracellular, encoded by Slc15a1 or Slc15a2.
- Cystyl-Glutaminyl-Methionine [extracellular] + H+ [extracellular] <-> Cystyl-Glutaminyl-Methionine [cytoplasm] + H+ [cytoplasm]. Transport of CysGlnMet, Extracellular, encoded by Slc15a1 or Slc15a2.
- Cystyl-Glutamyl-Histidine [extracellular] + H+ [extracellular] <-> Cystyl-Glutamyl-Histidine [cytoplasm] + H+ [cytoplasm]. Transport of CysGluHis, Extracellular, encoded by Slc15a1 or Slc15a2.
- Cystyl-Glutamyl-Tryptophan [extracellular] + H+ [extracellular] <-> Cystyl-Glutamyl-Tryptophan [cytoplasm] + H+ [cytoplasm]. Transport of CysGluTrp, Extracellular, encoded by Slc15a1 or Slc15a2.
- Cystyl-Leucyl-Threonine [extracellular] + H+ [extracellular] <-> Cystyl-Leucyl-Threonine [cytoplasm] + H+ [cytoplasm]. Transport of CysLeuThr, Extracellular, encoded by Slc15a1 or Slc15a2.
- Cystyl-Seryl-Methionine [extracellular] + H+ [extracellular] <-> Cystyl-Seryl-Methionine [cytoplasm] + H+ [cytoplasm]. Transport of CysSerMet, Extracellular, encoded by Slc15a1 or Slc15a2.
- Cystyl-Tyrosyl-Asparagine [extracellular] + H+ [extracellular] <-> Cystyl-Tyrosyl-Asparagine [cytoplasm] + H+ [cytoplasm]. Transport of CystyrAsn, Extracellular, encoded by Slc15a1 or Slc15a2.
- Glutaminyl-Asparaginyl-Glutamine [extracellular] + H+ [extracellular] <-> Glutaminyl-Asparaginyl-Glutamine [cytoplasm] + H+ [cytoplasm]. Transport of GlnAsnGln, Extracellular, encoded by Slc15a1 or Slc15a2.
- Glutaminyl-Histidyl-Histidine [extracellular] + H+ [extracellular] <-> Glutaminyl-Histidyl-Histidine [cytoplasm] + H+ [cytoplasm]. Transport of GlnHisHis, Extracellular, encoded by Slc15a1 or Slc15a2.
- Glutaminyl-Histidyl-Lysine [extracellular] + H+ [extracellular] <-> Glutaminyl-Histidyl-Lysine [cytoplasm] + H+ [cytoplasm]. Transport of GlnHisLys, Extracellular, encoded by Slc15a1 or Slc15a2.
- Glutaminyl-Lysyl-Lysine [extracellular] + H+ [extracellular] <-> Glutaminyl-Lysyl-Lysine [cytoplasm] + H+ [cytoplasm]. Transport of GlnLysLys, Extracellular, encoded by Slc15a1 or Slc15a2.
- Glutaminyl-Lysyl-Tryptophan [extracellular] + H+ [extracellular] <-> Glutaminyl-Lysyl-Tryptophan [cytoplasm] + H+ [cytoplasm]. Transport of GlnLysTrp, Extracellular, encoded by Slc15a1 or Slc15a2.
- Glutaminyl-Prolyl-Glutamate [extracellular] + H+ [extracellular] <-> Glutaminyl-Prolyl-Glutamate [cytoplasm] + H+ [cytoplasm]. Transport of GlnProGlu, Extracellular, encoded by Slc15a1 or Slc15a2.
- Glutaminyl-Tryptophanyl-Glutamate [extracellular] + H+ [extracellular] <-> Glutaminyl-Tryptophanyl-Glutamate [cytoplasm] + H+ [cytoplasm]. Transport of GlnTrpGlu, Extracellular, encoded by Slc15a1 or Slc15a2.
- Glutaminyl-Tyrosyl-Leucine [extracellular] + H+ [extracellular] <-> Glutaminyl-Tyrosyl-Leucine [cytoplasm] + H+ [cytoplasm]. Transport of GlntyrLeu, Extracellular, encoded by Slc15a1 or Slc15a2.
- Glutaminyl-Arginyl-Leucine [extracellular] + H+ [extracellular] <-> Glutaminyl-Arginyl-Leucine [cytoplasm] + H+ [cytoplasm]. Transport of GluArgLeu, Extracellular, encoded by Slc15a1 or Slc15a2.
- Glutaminyl-Asparaginyl-Leucine [extracellular] + H+ [extracellular] <-> Glutaminyl-Asparaginyl-Leucine [cytoplasm] + H+ [cytoplasm]. Transport of GluAsnLeu, Extracellular, encoded by Slc15a1 or Slc15a2.
- Glutamyl-Glutamate [extracellular] + H+ [extracellular] <-> Glutamyl-Glutamate [cytoplasm] + H+ [cytoplasm]. Transport of GluGlu, Extracellular, encoded by Slc15a1 or Slc15a2.
- Glutamyl-Isoleucyl-Lysine [extracellular] + H+ [extracellular] <-> Glutamyl-Isoleucyl-Lysine [cytoplasm] + H+ [cytoplasm]. Transport of GluIleLys, Extracellular, encoded by Slc15a1 or Slc15a2.
- Glutamyl-Leucine [extracellular] + H+ [extracellular] <-> Glutamyl-Leucine [cytoplasm] + H+ [cytoplasm]. Transport of GluLeu, Extracellular, encoded by Slc15a1 or Slc15a2.
- Glutamyl-Methionine [extracellular] + H+ [extracellular] <-> Glutamyl-Methionine [cytoplasm] + H+ [cytoplasm]. Transport of GluMet, Extracellular, encoded by Slc15a1 or Slc15a2.
- Glutamyl-Methioninyl-Histidine [extracellular] + H+ [extracellular] <-> Glutamyl-Methioninyl-Histidine [cytoplasm] + H+ [cytoplasm]. Transport of GluMetHis, Extracellular, encoded by Slc15a1 or Slc15a2.
- Glutamyl-Threonine [extracellular] + H+ [extracellular] <-> Glutamyl-Threonine [cytoplasm] + H+ [cytoplasm]. Transport of GluThr, Extracellular, encoded by Slc15a1 or Slc15a2.
- Glutamyl-Threonyl-Lysine [extracellular] + H+ [extracellular] <-> Glutamyl-Threonyl-Lysine [cytoplasm] + H+ [cytoplasm]. Transport of GluThrLys, Extracellular, encoded by Slc15a1 or Slc15a2.
- Glutamyl-Tryptophanyl-Alanine [extracellular] + H+ [extracellular] <-> Glutamyl-Tryptophanyl-Alanine [cytoplasm] + H+ [cytoplasm]. Transport of GluTrpAla, Extracellular, encoded by Slc15a1 or Slc15a2.
- Glycyl-Histidyl-Asparagine [extracellular] + H+ [extracellular] <-> Glycyl-Histidyl-Asparagine [cytoplasm] + H+ [cytoplasm]. Transport of GlyHisAsn, Extracellular, encoded by Slc15a1 or Slc15a2.
- Glycyl-Histidyl-Lysine [extracellular] + H+ [extracellular] <-> Glycyl-Histidyl-Lysine [cytoplasm] + H+ [cytoplasm]. Transport of GlyHisLys, Extracellular, encoded by Slc15a1 or Slc15a2.
- Glycyl-Lysyl-Cysteine [extracellular] + H+ [extracellular] <-> Glycyl-Lysyl-Cysteine [cytoplasm] + H+ [cytoplasm]. Transport of GlyLysCys, Extracellular, encoded by Slc15a1 or Slc15a2.
- Glycyl-Lysyl-Phenylalanine [extracellular] + H+ [extracellular] <-> Glycyl-Lysyl-Phenylalanine [cytoplasm] + H+ [cytoplasm]. Transport of GlyLysPhe, Extracellular, encoded by Slc15a1 or Slc15a2.
- Glycyl-Tyrosyl-Lysine [extracellular] + H+ [extracellular] <-> Glycyl-Tyrosyl-Lysine [cytoplasm] + H+ [cytoplasm]. Transport of GlytyrLys, Extracellular, encoded by Slc15a1 or Slc15a2.
- Glycyl-Valyl-Histidine [extracellular] + H+ [extracellular] <-> Glycyl-Valyl-Histidine [cytoplasm] + H+ [cytoplasm]. Transport of GlyValHis, Extracellular, encoded by Slc15a1 or Slc15a2.
- H+ [extracellular] + Histidyl-Arginyl-Cysteine [extracellular] <-> H+ [cytoplasm] + Histidyl-Arginyl-Cysteine [cytoplasm]. Transport of HisArgCys, Extracellular, encoded by Slc15a1 or Slc15a2.
- H+ [extracellular] + Histidyl-Arginyl-Serine [extracellular] <-> H+ [cytoplasm] + Histidyl-Arginyl-Serine [cytoplasm]. Transport of HisArgSer, Extracellular, encoded by Slc15a1 or Slc15a2.
- H+ [extracellular] + Histidyl-Aspartate [extracellular] <-> H+ [cytoplasm] + Histidyl-Aspartate [cytoplasm]. Transport of HisAsp, Extracellular, encoded by Slc15a1 or Slc15a2.
- H+ [extracellular] + Histidyl-Cystyl-Cysteine [extracellular] <-> H+ [cytoplasm] + Histidyl-Cystyl-Cysteine [cytoplasm]. Transport of HisCysCys, Extracellular, encoded by Slc15a1 or Slc15a2.
- H+ [extracellular] + Histidyl-Glutaminyl-Alanine [extracellular] <-> H+ [cytoplasm] + Histidyl-Glutaminyl-Alanine [cytoplasm]. Transport of HisGlnAla, Extracellular, encoded by Slc15a1 or Slc15a2.
- H+ [extracellular] + Histidyl-Glutamate [extracellular] <-> H+ [cytoplasm] + Histidyl-Glutamate [cytoplasm]. Transport of HisGlu, Extracellular, encoded by Slc15a1 or Slc15a2.
- H+ [extracellular] + Histidyl-Glutamyl-Glutamine [extracellular] <-> H+ [cytoplasm] + Histidyl-Glutamyl-Glutamine [cytoplasm]. Transport of HisGluGln, Extracellular, encoded by Slc15a1 or Slc15a2.
- H+ [extracellular] + Histidyl-Lysyl-Lysine [extracellular] <-> H+ [cytoplasm] + Histidyl-Lysyl-Lysine [cytoplasm]. Transport of HisGlyLys, Extracellular, encoded by Slc15a1 or Slc15a2.
- H+ [extracellular] + Histidyl-Histidyl-Lysine [extracellular] <-> H+ [cytoplasm] + Histidyl-Histidyl-Lysine [cytoplasm]. Transport of HisHisLys, Extracellular, encoded by Slc15a1 or Slc15a2.
- H+ [extracellular] + Histidyl-Lysyl-Alanine [extracellular] <-> H+ [cytoplasm] + Histidyl-Lysyl-Alanine [cytoplasm]. Transport of HisLysAla, Extracellular, encoded by Slc15a1 or Slc15a2.
- H+ [extracellular] + Histidyl-Lysyl-Glutamate [extracellular] <-> H+ [cytoplasm] + Histidyl-Lysyl-Glutamate [cytoplasm]. Transport of HisLysGlu, Extracellular, encoded by Slc15a1 or Slc15a2.
- H+ [extracellular] + Histidyl-Lysyl-Isoleucine [extracellular] <-> H+ [cytoplasm] + Histidyl-Lysyl-Isoleucine [cytoplasm]. Transport of HisLysIle, Extracellular, encoded by Slc15a1 or Slc15a2.
- H+ [extracellular] + Histidyl-Lysyl-Threonine [extracellular] <-> H+ [cytoplasm] + Histidyl-Lysyl-Threonine [cytoplasm]. Transport of HisLysThr, Extracellular, encoded by Slc15a1 or Slc15a2.
- H+ [extracellular] + Histidyl-Lysyl-Valine [extracellular] <-> H+ [cytoplasm] + Histidyl-Lysyl-Valine [cytoplasm]. Transport of HisLysVal, Extracellular, encoded by Slc15a1 or Slc15a2.
- H+ [extracellular] + Histidyl-Methionine [extracellular] <-> H+ [cytoplasm] + Histidyl-Methionine [cytoplasm]. Transport of HisMet, Extracellular, encoded by Slc15a1 or Slc15a2.
- H+ [extracellular] + Histidyl-Methionyl-Glutamine [extracellular] <-> H+ [cytoplasm] + Histidyl-Methionyl-Glutamine [cytoplasm]. Transport of HisMetGln, Extracellular, encoded by Slc15a1 or Slc15a2.
- H+ [extracellular] + Histidyl-Phenylalanyl-Arginine [extracellular] <-> H+ [cytoplasm] + Histidyl-Phenylalanyl-Arginine [cytoplasm]. Transport of HisPheArg, Extracellular, encoded by Slc15a1 or Slc15a2.
- H+ [extracellular] + Histidyl-Prolyl-Lysine [extracellular] <-> H+ [cytoplasm] + Histidyl-Prolyl-Lysine [cytoplasm]. Transport of HisProLys, Extracellular, encoded by Slc15a1 or Slc15a2.
- H+ [extracellular] + Histidyl-Tryptophanyl-Histidine [extracellular] <-> H+ [cytoplasm] + Histidyl-Tryptophanyl-Histidine [cytoplasm]. Transport of HisTrpHis, Extracellular, encoded by Slc15a1 or Slc15a2.
- H+ [extracellular] + Isoleucyl-Arginyl-Isoleucine [extracellular] <-> H+ [cytoplasm] + Isoleucyl-Arginyl-Isoleucine [cytoplasm]. Transport of IleArgIle, Extracellular, encoded by Slc15a1 or Slc15a2.
- H+ [extracellular] + Isoleucyl-Asparaginyl-Histidine [extracellular] <-> H+ [cytoplasm] + Isoleucyl-Asparaginyl-Histidine [cytoplasm]. Transport of IleAsnHis, Extracellular, encoded by Slc15a1 or Slc15a2.
- H+ [extracellular] + Isolecyl-Aspartate [extracellular] <-> H+ [cytoplasm] + Isolecyl-Aspartate [cytoplasm]. Transport of IleAsp, Extracellular, encoded by Slc15a1 or Slc15a2.
- H+ [extracellular] + Isolecyl-Glutaminyl-Glutamate [extracellular] <-> H+ [cytoplasm] + Isolecyl-Glutaminyl-Glutamate [cytoplasm]. Transport of IleGlnGlu, Extracellular, encoded by Slc15a1 or Slc15a2.
- H+ [extracellular] + Isolecyl-Glycyl-Arginine [extracellular] <-> H+ [cytoplasm] + Isolecyl-Glycyl-Arginine [cytoplasm]. Transport of IleGlyArg, Extracellular, encoded by Slc15a1 or Slc15a2.
- H+ [extracellular] + Isolecyl-Prolyl-Lysine [extracellular] <-> H+ [cytoplasm] + Isolecyl-Prolyl-Lysine [cytoplasm]. Transport of IleProLys, Extracellular, encoded by Slc15a1 or Slc15a2.
- H+ [extracellular] + Isolecyl-Seryl-Arginine [extracellular] <-> H+ [cytoplasm] + Isolecyl-Seryl-Arginine [cytoplasm]. Transport of IleSerArg, Extracellular, encoded by Slc15a1 or Slc15a2.
- H+ [extracellular] + Isolecyl-Tryptophanyl-Tyrosine [extracellular] <-> H+ [cytoplasm] + Isolecyl-Tryptophanyl-Tyrosine [cytoplasm]. Transport of IleTrptyr, Extracellular, encoded by Slc15a1 or Slc15a2.
- H+ [extracellular] + Leucyl-Alanyl-Arginine [extracellular] <-> H+ [cytoplasm] + Leucyl-Alanyl-Arginine [cytoplasm]. Transport of LeuAlaArg, Extracellular, encoded by Slc15a1 or Slc15a2.
- H+ [extracellular] + Leucyl-Asparaginyl-Aspartate [extracellular] <-> H+ [cytoplasm] + Leucyl-Asparaginyl-Aspartate [cytoplasm]. Transport of LeuAsnAsp, Extracellular, encoded by Slc15a1 or Slc15a2.
- H+ [extracellular] + Leucyl-Aspartyl-Lysine [extracellular] <-> H+ [cytoplasm] + Leucyl-Aspartyl-Lysine [cytoplasm]. Transport of LeuAspLys, Extracellular, encoded by Slc15a1 or Slc15a2.
- H+ [extracellular] + Leucyl-Leucyl-Tryptophan [extracellular] <-> H+ [cytoplasm] + Leucyl-Leucyl-Tryptophan [cytoplasm]. Transport of LeuLeuTrp, Extracellular, encoded by Slc15a1 or Slc15a2.
- H+ [extracellular] + Leucyl-Proline [extracellular] <-> H+ [cytoplasm] + Leucyl-Proline [cytoplasm]. Transport of LeuPro, Extracellular, encoded by Slc15a1 or Slc15a2.
- H+ [extracellular] + Leucyl-Prolyl-Arginine [extracellular] <-> H+ [cytoplasm] + Leucyl-Prolyl-Arginine [cytoplasm]. Transport of LeuProArg, Extracellular, encoded by Slc15a1 or Slc15a2.
- H+ [extracellular] + Leucyl-Seryl-Tryptophan [extracellular] <-> H+ [cytoplasm] + Leucyl-Seryl-Tryptophan [cytoplasm]. Transport of LeuSerTrp, Extracellular, encoded by Slc15a1 or Slc15a2.
- H+ [extracellular] + Leucyl-Tryptophan [extracellular] <-> H+ [cytoplasm] + Leucyl-Tryptophan [cytoplasm]. Transport of LeuTrp, Extracellular, encoded by Slc15a1 or Slc15a2.
- H+ [extracellular] + Leucyl-Tryptophanyl-Arginine [extracellular] <-> H+ [cytoplasm] + Leucyl-Tryptophanyl-Arginine [cytoplasm]. Transport of LeuTrpArg, Extracellular, encoded by Slc15a1 or Slc15a2.
- H+ [extracellular] + Leucyl-Tyrosyl-Tyrosine [extracellular] <-> H+ [cytoplasm] + Leucyl-Tyrosyl-Tyrosine [cytoplasm]. Transport of Leutyrtyr, Extracellular, encoded by Slc15a1 or Slc15a2.
- H+ [extracellular] + Leucyl-Valine [extracellular] <-> H+ [cytoplasm] + Leucyl-Valine [cytoplasm]. Transport of LeuVal, Extracellular, encoded by Slc15a1 or Slc15a2.
- H+ [extracellular] + Lysyl-Arginyl-Leucine [extracellular] <-> H+ [cytoplasm] + Lysyl-Arginyl-Leucine [cytoplasm]. Transport of LysArgLeu, Extracellular, encoded by Slc15a1 or Slc15a2.
- H+ [extracellular] + Lysyl-Cysteinyl-Histidine [extracellular] <-> H+ [cytoplasm] + Lysyl-Cysteinyl-Histidine [cytoplasm]. Transport of LysCysHis, Extracellular, encoded by Slc15a1 or Slc15a2.
- H+ [extracellular] + Lysyl-Glutaminyl-Phenylalanine [extracellular] <-> H+ [cytoplasm] + Lysyl-Glutaminyl-Phenylalanine [cytoplasm]. Transport of LysGlnPhe, Extracellular, encoded by Slc15a1 or Slc15a2.
- H+ [extracellular] + Lysyl-Glutamyl-Glutamate [extracellular] <-> H+ [cytoplasm] + Lysyl-Glutamyl-Glutamate [cytoplasm]. Transport of LysGluGlu, Extracellular, encoded by Slc15a1 or Slc15a2.
- H+ [extracellular] + Lysyl-Lysyl-Lysine [extracellular] <-> H+ [cytoplasm] + Lysyl-Lysyl-Lysine [cytoplasm]. Transport of LysLysLys, Extracellular, encoded by Slc15a1 or Slc15a2.
- H+ [extracellular] + Lysyl-Phenylalanyl-Isoleucine [extracellular] <-> H+ [cytoplasm] + Lysyl-Phenylalanyl-Isoleucine [cytoplasm]. Transport of LysPheIle, Extracellular, encoded by Slc15a1 or Slc15a2.
- H+ [extracellular] + Lysyl-Tryptophanyl-Arginine [extracellular] <-> H+ [cytoplasm] + Lysyl-Tryptophanyl-Arginine [cytoplasm]. Transport of LysTrpArg, Extracellular, encoded by Slc15a1 or Slc15a2.
- H+ [extracellular] + Lysyl-Tyrosyl-Isoleucine [extracellular] <-> H+ [cytoplasm] + Lysyl-Tyrosyl-Isoleucine [cytoplasm]. Transport of LystyrIle, Extracellular, encoded by Slc15a1 or Slc15a2.
- H+ [extracellular] + Lysyl-Valyl-Phenylalanine [extracellular] <-> H+ [cytoplasm] + Lysyl-Valyl-Phenylalanine [cytoplasm]. Transport of LysValPhe, Extracellular, encoded by Slc15a1 or Slc15a2.
- H+ [extracellular] + Lysyl-Valyl-Tryptophan [extracellular] <-> H+ [cytoplasm] + Lysyl-Valyl-Tryptophan [cytoplasm]. Transport of LysValTrp, Extracellular, encoded by Slc15a1 or Slc15a2.
- H+ [extracellular] + Methionyl-Arginyl-Leucine [extracellular] <-> H+ [cytoplasm] + Methionyl-Arginyl-Leucine [cytoplasm]. Transport of MetArgLeu, Extracellular, encoded by Slc15a1 or Slc15a2.
- H+ [extracellular] + Methionyl-Asparaginyl-Tyrosine [extracellular] <-> H+ [cytoplasm] + Methionyl-Asparaginyl-Tyrosine [cytoplasm]. Transport of MetAsntyr, Extracellular, encoded by Slc15a1 or Slc15a2.
- H+ [extracellular] + Methionyl-Glutaminyl-Tyrosine [extracellular] <-> H+ [cytoplasm] + Methionyl-Glutaminyl-Tyrosine [cytoplasm]. Transport of MetGlntyr, Extracellular, encoded by Slc15a1 or Slc15a2.
- H+ [extracellular] + Methionyl-Glycyl-Arginine [extracellular] <-> H+ [cytoplasm] + Methionyl-Glycyl-Arginine [cytoplasm]. Transport of MetGlyArg, Extracellular, encoded by Slc15a1 or Slc15a2.
- H+ [extracellular] + Methionyl-Histidyl-Lysine [extracellular] <-> H+ [cytoplasm] + Methionyl-Histidyl-Lysine [cytoplasm]. Transport of MetHisLys, Extracellular, encoded by Slc15a1 or Slc15a2.
- H+ [extracellular] + Methionyl-Methionyl-Isoleucine [extracellular] <-> H+ [cytoplasm] + Methionyl-Methionyl-Isoleucine [cytoplasm]. Transport of MetMetIle, Extracellular, encoded by Slc15a1 or Slc15a2.
- H+ [extracellular] + Methionyl-Phenylalanyl-Arginine [extracellular] <-> H+ [cytoplasm] + Methionyl-Phenylalanyl-Arginine [cytoplasm]. Transport of MetPheArg, Extracellular, encoded by Slc15a1 or Slc15a2.
- H+ [extracellular] + Methionyl-Tryptophanyl-Phenylalanine [extracellular] <-> H+ [cytoplasm] + Methionyl-Tryptophanyl-Phenylalanine [cytoplasm]. Transport of MetTrpPhe, Extracellular, encoded by Slc15a1 or Slc15a2.
- H+ [extracellular] + Phenylalanyl-Asparaginyl-Methionine [extracellular] <-> H+ [cytoplasm] + Phenylalanyl-Asparaginyl-Methionine [cytoplasm]. Transport of PheAsnMet, Extracellular, encoded by Slc15a1 or Slc15a2.
- H+ [extracellular] + Phenylalanyl-Aspartate [extracellular] <-> H+ [cytoplasm] + Phenylalanyl-Aspartate [cytoplasm]. Transport of PheAsp, Extracellular, encoded by Slc15a1 or Slc15a2.
- H+ [extracellular] + Phenylalanyl-Glutaminyl-Phenylalanine [extracellular] <-> H+ [cytoplasm] + Phenylalanyl-Glutaminyl-Phenylalanine [cytoplasm]. Transport of PheGlnPhe, Extracellular, encoded by Slc15a1 or Slc15a2.
- H+ [extracellular] + Phenylalanyl-Leucine [extracellular] <-> H+ [cytoplasm] + Phenylalanyl-Leucine [cytoplasm]. Transport of PheLeu, Extracellular, encoded by Slc15a1 or Slc15a2.
- H+ [extracellular] + Phenylalanyl-Leucyl-Aspartate [extracellular] <-> H+ [cytoplasm] + Phenylalanyl-Leucyl-Aspartate [cytoplasm]. Transport of PheLeuAsp, Extracellular, encoded by Slc15a1 or Slc15a2.
- H+ [extracellular] + Phenylalanyl-Leucyl-Histidine [extracellular] <-> H+ [cytoplasm] + Phenylalanyl-Leucyl-Histidine [cytoplasm]. Transport of PheLeuHis, Extracellular, encoded by Slc15a1 or Slc15a2.
- H+ [extracellular] + Phenylalanyl-Lysyl-Alanine [extracellular] <-> H+ [cytoplasm] + Phenylalanyl-Lysyl-Alanine [cytoplasm]. Transport of PheLysAla, Extracellular, encoded by Slc15a1 or Slc15a2.
- H+ [extracellular] + Phenylalanyl-Lysyl-Proline [extracellular] <-> H+ [cytoplasm] + Phenylalanyl-Lysyl-Proline [cytoplasm]. Transport of PheLysPro, Extracellular, encoded by Slc15a1 or Slc15a2.
- H+ [extracellular] + Phenylalanyl-Phenylalanine [extracellular] <-> H+ [cytoplasm] + Phenylalanyl-Phenylalanine [cytoplasm]. Transport of PhePhe, Extracellular, encoded by Slc15a1 or Slc15a2.
- H+ [extracellular] + Phenylalanyl-Phenylalaninyl-Asparagine [extracellular] <-> H+ [cytoplasm] + Phenylalanyl-Phenylalaninyl-Asparagine [cytoplasm]. Transport of PhePheAsn, Extracellular, encoded by Slc15a1 or Slc15a2.
- H+ [extracellular] + Phenylalanyl-Phenylalaninyl-Threonine [extracellular] <-> H+ [cytoplasm] + Phenylalanyl-Phenylalaninyl-Threonine [cytoplasm]. Transport of PhePheThr, Extracellular, encoded by Slc15a1 or Slc15a2.
- H+ [extracellular] + Phenylalanyl-Prolyl-Arginine [extracellular] <-> H+ [cytoplasm] + Phenylalanyl-Prolyl-Arginine [cytoplasm]. Transport of PheProArg, Extracellular, encoded by Slc15a1 or Slc15a2.
- H+ [extracellular] + Phenylalanyl-Seryl-Tryptophan [extracellular] <-> H+ [cytoplasm] + Phenylalanyl-Seryl-Tryptophan [cytoplasm]. Transport of PheSerTrp, Extracellular, encoded by Slc15a1 or Slc15a2.
- H+ [extracellular] + Phenylalanyl-Threonyl-Lysine [extracellular] <-> H+ [cytoplasm] + Phenylalanyl-Threonyl-Lysine [cytoplasm]. Transport of PheThrLys, Extracellular, encoded by Slc15a1 or Slc15a2.
- H+ [extracellular] + Phenylalanyl-Tryptophanyl-Leucine [extracellular] <-> H+ [cytoplasm] + Phenylalanyl-Tryptophanyl-Leucine [cytoplasm]. Transport of PheTrpLeu, Extracellular, encoded by Slc15a1 or Slc15a2.
- H+ [extracellular] + Phenylalanyl-Tyrosine [extracellular] <-> H+ [cytoplasm] + Phenylalanyl-Tyrosine [cytoplasm]. Transport of Phetyr, Extracellular, encoded by Slc15a1 or Slc15a2.
- H+ [extracellular] + Phenylalanyl-Tyrosinyl-Glutamine [extracellular] <-> H+ [cytoplasm] + Phenylalanyl-Tyrosinyl-Glutamine [cytoplasm]. Transport of PhetyrGln, Extracellular, encoded by Slc15a1 or Slc15a2.
- H+ [extracellular] + Phenylalanyl-Tyrosinyl-Lysine [extracellular] <-> H+ [cytoplasm] + Phenylalanyl-Tyrosinyl-Lysine [cytoplasm]. Transport of PhetyrLys, Extracellular, encoded by Slc15a1 or Slc15a2.
- H+ [extracellular] + Prolyl-Arginyl-Aspartate [extracellular] <-> H+ [cytoplasm] + Prolyl-Arginyl-Aspartate [cytoplasm]. Transport of ProArgAsp, Extracellular, encoded by Slc15a1 or Slc15a2.
- H+ [extracellular] + Prolyl-Arginyl-Cysteine [extracellular] <-> H+ [cytoplasm] + Prolyl-Arginyl-Cysteine [cytoplasm]. Transport of ProArgCys, Extracellular, encoded by Slc15a1 or Slc15a2.
- H+ [extracellular] + Prolyl-Asparaginyl-Cysteine [extracellular] <-> H+ [cytoplasm] + Prolyl-Asparaginyl-Cysteine [cytoplasm]. Transport of ProAsnCys, Extracellular, encoded by Slc15a1 or Slc15a2.
- H+ [extracellular] + Prolyl-Cysteine [extracellular] <-> H+ [cytoplasm] + Prolyl-Cysteine [cytoplasm]. Transport of ProCys, Extracellular, encoded by Slc15a1 or Slc15a2.
- H+ [extracellular] + Prolyl-Glutaminyl-Proline [extracellular] <-> H+ [cytoplasm] + Prolyl-Glutaminyl-Proline [cytoplasm]. Transport of ProGlnPro, Extracellular, encoded by Slc15a1 or Slc15a2.
- H+ [extracellular] + Prolyl-Glutamatsyl-Lysine [extracellular] <-> H+ [cytoplasm] + Prolyl-Glutamatsyl-Lysine [cytoplasm]. Transport of ProGluLys, Extracellular, encoded by Slc15a1 or Slc15a2.
- H+ [extracellular] + Prolyl-Histidine [extracellular] <-> H+ [cytoplasm] + Prolyl-Histidine [cytoplasm]. Transport of ProHis, Extracellular, encoded by Slc15a1 or Slc15a2.
- H+ [extracellular] + Prolyl-Histidyl-Tyrosine [extracellular] <-> H+ [cytoplasm] + Prolyl-Histidyl-Tyrosine [cytoplasm]. Transport of ProHistyr, Extracellular, encoded by Slc15a1 or Slc15a2.
- H+ [extracellular] + Prolyl-Leucyl-Arginine [extracellular] <-> H+ [cytoplasm] + Prolyl-Leucyl-Arginine [cytoplasm]. Transport of ProLeuArg, Extracellular, encoded by Slc15a1 or Slc15a2.
- H+ [extracellular] + Prolyl-Lysyl-Proline [extracellular] <-> H+ [cytoplasm] + Prolyl-Lysyl-Proline [cytoplasm]. Transport of ProLysPro, Extracellular, encoded by Slc15a1 or Slc15a2.
- H+ [extracellular] + Prolyl-Phenylalanine [extracellular] <-> H+ [cytoplasm] + Prolyl-Phenylalanine [cytoplasm]. Transport of ProPhe, Extracellular, encoded by Slc15a1 or Slc15a2.
- H+ [extracellular] + Prolyl-Prolyl-Arginine [extracellular] <-> H+ [cytoplasm] + Prolyl-Prolyl-Arginine [cytoplasm]. Transport of ProProArg, Extracellular, encoded by Slc15a1 or Slc15a2.
- H+ [extracellular] + Prolyl-Prolyl-Proline [extracellular] <-> H+ [cytoplasm] + Prolyl-Prolyl-Proline [cytoplasm]. Transport of ProProPro, Extracellular, encoded by Slc15a1 or Slc15a2.
- H+ [extracellular] + Prolyl-Tryptophanyl-Lysine [extracellular] <-> H+ [cytoplasm] + Prolyl-Tryptophanyl-Lysine [cytoplasm]. Transport of ProTrpLys, Extracellular, encoded by Slc15a1 or Slc15a2.
- H+ [extracellular] + Prolyl-Tryptophanyl-Threonine [extracellular] <-> H+ [cytoplasm] + Prolyl-Tryptophanyl-Threonine [cytoplasm]. Transport of ProTrpThr, Extracellular, encoded by Slc15a1 or Slc15a2.
- H+ [extracellular] + Prolyl-Valyl-Glutamine [extracellular] <-> H+ [cytoplasm] + Prolyl-Valyl-Glutamine [cytoplasm]. Transport of ProValGln, Extracellular, encoded by Slc15a1 or Slc15a2.
- H+ [extracellular] + Seryl-Arginyl-Alanine [extracellular] <-> H+ [cytoplasm] + Seryl-Arginyl-Alanine [cytoplasm]. Transport of SerArgAla, Extracellular, encoded by Slc15a1 or Slc15a2.
- H+ [extracellular] + Seryl-Arginyl-Tryptophan [extracellular] <-> H+ [cytoplasm] + Seryl-Arginyl-Tryptophan [cytoplasm]. Transport of SerArgTrp, Extracellular, encoded by Slc15a1 or Slc15a2.
- H+ [extracellular] + Seryl-Cysteinyl-Arginine [extracellular] <-> H+ [cytoplasm] + Seryl-Cysteinyl-Arginine [cytoplasm]. Transport of SerCysArg, Extracellular, encoded by Slc15a1 or Slc15a2.
- H+ [extracellular] + Seryl-Glycyl-Glutamate [extracellular] <-> H+ [cytoplasm] + Seryl-Glycyl-Glutamate [cytoplasm]. Transport of SerGlyGlu, Extracellular, encoded by Slc15a1 or Slc15a2.
- H+ [extracellular] + Seryl-Lysyl-Histidine [extracellular] <-> H+ [cytoplasm] + Seryl-Lysyl-Histidine [cytoplasm]. Transport of SerLysHis, Extracellular, encoded by Slc15a1 or Slc15a2.
- H+ [extracellular] + Seryl-Phenylalanyl-Lysine [extracellular] <-> H+ [cytoplasm] + Seryl-Phenylalanyl-Lysine [cytoplasm]. Transport of SerPheLys, Extracellular, encoded by Slc15a1 or Slc15a2.
- H+ [extracellular] + Seryl-Tryptophanyl-Histidine [extracellular] <-> H+ [cytoplasm] + Seryl-Tryptophanyl-Histidine [cytoplasm]. Transport of SerTrpHis, Extracellular, encoded by Slc15a1 or Slc15a2.
- H+ [extracellular] + Threonyl-Arginyl-Tyrosine [extracellular] <-> H+ [cytoplasm] + Threonyl-Arginyl-Tyrosine [cytoplasm]. Transport of ThrArgtyr, Extracellular, encoded by Slc15a1 or Slc15a2.
- H+ [extracellular] + Threonyl-Asparaginyl-Tyrosine [extracellular] <-> H+ [cytoplasm] + Threonyl-Asparaginyl-Tyrosine [cytoplasm]. Transport of ThrAsntyr, Extracellular, encoded by Slc15a1 or Slc15a2.
- H+ [extracellular] + Threonyl-Glutaminyl-Glutamate [extracellular] <-> H+ [cytoplasm] + Threonyl-Glutaminyl-Glutamate [cytoplasm]. Transport of ThrGlnGlu, Extracellular, encoded by Slc15a1 or Slc15a2.
- H+ [extracellular] + Threonyl-Glutaminyl-Tyrosine [extracellular] <-> H+ [cytoplasm] + Threonyl-Glutaminyl-Tyrosine [cytoplasm]. Transport of ThrGlntyr, Extracellular, encoded by Slc15a1 or Slc15a2.
- H+ [extracellular] + Threonyl-Histidinyl-Histidine [extracellular] <-> H+ [cytoplasm] + Threonyl-Histidinyl-Histidine [cytoplasm]. Transport of ThrHisHis, Extracellular, encoded by Slc15a1 or Slc15a2.
- H+ [extracellular] + Threonyl-Isoleucyl-Arginine [extracellular] <-> H+ [cytoplasm] + Threonyl-Isoleucyl-Arginine [cytoplasm]. Transport of ThrIleArg, Extracellular, encoded by Slc15a1 or Slc15a2.
- H+ [extracellular] + Threonyl-Methionyl-Arginine [extracellular] <-> H+ [cytoplasm] + Threonyl-Methionyl-Arginine [cytoplasm]. Transport of ThrMetArg, Extracellular, encoded by Slc15a1 or Slc15a2.
- H+ [extracellular] + Threonyl-Phenylalanyl-Arginine [extracellular] <-> H+ [cytoplasm] + Threonyl-Phenylalanyl-Arginine [cytoplasm]. Transport of ThrPheArg, Extracellular, encoded by Slc15a1 or Slc15a2.
- H+ [extracellular] + Threonyl-Seryl-Arginine [extracellular] <-> H+ [cytoplasm] + Threonyl-Seryl-Arginine [cytoplasm]. Transport of ThrSerArg, Extracellular, encoded by Slc15a1 or Slc15a2.
- H+ [extracellular] + Threonyl-Threonyl-Arginine [extracellular] <-> H+ [cytoplasm] + Threonyl-Threonyl-Arginine [cytoplasm]. Transport of ThrThrArg, Extracellular, encoded by Slc15a1 or Slc15a2.
- H+ [extracellular] + Threonyl-Tyrosyl-Methionine [extracellular] <-> H+ [cytoplasm] + Threonyl-Tyrosyl-Methionine [cytoplasm]. Transport of ThrtyrMet, Extracellular, encoded by Slc15a1 or Slc15a2.
- H+ [extracellular] + Tryptophanyl-Alanyl-Proline [extracellular] <-> H+ [cytoplasm] + Tryptophanyl-Alanyl-Proline [cytoplasm]. Transport of TrpAlaPro, Extracellular, encoded by Slc15a1 or Slc15a2.
- H+ [extracellular] + Tryptophanyl-Arginyl-Alanine [extracellular] <-> H+ [cytoplasm] + Tryptophanyl-Arginyl-Alanine [cytoplasm]. Transport of TrpArgAla, Extracellular, encoded by Slc15a1 or Slc15a2.
- H+ [extracellular] + Tryptophanyl-Aspartyl-Aspartate [extracellular] <-> H+ [cytoplasm] + Tryptophanyl-Aspartyl-Aspartate [cytoplasm]. Transport of TrpAspAsp, Extracellular, encoded by Slc15a1 or Slc15a2.
- H+ [extracellular] + Tryptophanyl-Glutaminyl-Glutamine [extracellular] <-> H+ [cytoplasm] + Tryptophanyl-Glutaminyl-Glutamine [cytoplasm]. Transport of TrpGlnGln, Extracellular, encoded by Slc15a1 or Slc15a2.
- H+ [extracellular] + Tryptophanyl-Glutamyl-Glycine [extracellular] <-> H+ [cytoplasm] + Tryptophanyl-Glutamyl-Glycine [cytoplasm]. Transport of TrpGluGly, Extracellular, encoded by Slc15a1 or Slc15a2.
- H+ [extracellular] + Tryptophanyl-Glutamyl-Leucine [extracellular] <-> H+ [cytoplasm] + Tryptophanyl-Glutamyl-Leucine [cytoplasm]. Transport of TrpGluLeu, Extracellular, encoded by Slc15a1 or Slc15a2.
- H+ [extracellular] + Tryptophanyl-Glutamyl-Proline [extracellular] <-> H+ [cytoplasm] + Tryptophanyl-Glutamyl-Proline [cytoplasm]. Transport of TrpGluPro, Extracellular, encoded by Slc15a1 or Slc15a2.
- H+ [extracellular] + Tryptophanyl-Glutamyl-Tyrosine [extracellular] <-> H+ [cytoplasm] + Tryptophanyl-Glutamyl-Tyrosine [cytoplasm]. Transport of TrpGlutyr, Extracellular, encoded by Slc15a1 or Slc15a2.
- H+ [extracellular] + Tryptophanyl-Glycyl-Leucine [extracellular] <-> H+ [cytoplasm] + Tryptophanyl-Glycyl-Leucine [cytoplasm]. Transport of TrpGlyLeu, Extracellular, encoded by Slc15a1 or Slc15a2.
- H+ [extracellular] + Tryptophanyl-Glycyl-Phenylalanine [extracellular] <-> H+ [cytoplasm] + Tryptophanyl-Glycyl-Phenylalanine [cytoplasm]. Transport of TrpGlyPhe, Extracellular, encoded by Slc15a1 or Slc15a2.
- H+ [extracellular] + Tryptophanyl-Glycyl-Valine [extracellular] <-> H+ [cytoplasm] + Tryptophanyl-Glycyl-Valine [cytoplasm]. Transport of TrpGlyVal, Extracellular, encoded by Slc15a1 or Slc15a2.
- H+ [extracellular] + Tryptophanyl-Histidyl-Methionine [extracellular] <-> H+ [cytoplasm] + Tryptophanyl-Histidyl-Methionine [cytoplasm]. Transport of TrpHisMet, Extracellular, encoded by Slc15a1 or Slc15a2.
- H+ [extracellular] + Tryptophanyl-Isoleucyl-Lysine [extracellular] <-> H+ [cytoplasm] + Tryptophanyl-Isoleucyl-Lysine [cytoplasm]. Transport of TrpIleLys, Extracellular, encoded by Slc15a1 or Slc15a2.
- H+ [extracellular] + Tryptophanyl-Isoleucyl-Tryptophan [extracellular] <-> H+ [cytoplasm] + Tryptophanyl-Isoleucyl-Tryptophan [cytoplasm]. Transport of TrpIleTrp, Extracellular, encoded by Slc15a1 or Slc15a2.
- H+ [extracellular] + Tryptophanyl-Leucyl-Valine [extracellular] <-> H+ [cytoplasm] + Tryptophanyl-Leucyl-Valine [cytoplasm]. Transport of TrpLeuVal, Extracellular, encoded by Slc15a1 or Slc15a2.
- H+ [extracellular] + Tryptophanyl-Lysine [extracellular] <-> H+ [cytoplasm] + Tryptophanyl-Lysine [cytoplasm]. Transport of TrpLys, Extracellular, encoded by Slc15a1 or Slc15a2.
- H+ [extracellular] + Tryptophanyl-Methionyl-Arginine [extracellular] <-> H+ [cytoplasm] + Tryptophanyl-Methionyl-Arginine [cytoplasm]. Transport of TrpMetArg, Extracellular, encoded by Slc15a1 or Slc15a2.
- H+ [extracellular] + Tryptophanyl-Methionyl-Valine [extracellular] <-> H+ [cytoplasm] + Tryptophanyl-Methionyl-Valine [cytoplasm]. Transport of TrpMetVal, Extracellular, encoded by Slc15a1 or Slc15a2.
- H+ [extracellular] + Tryptophanyl-Phenylalanine [extracellular] <-> H+ [cytoplasm] + Tryptophanyl-Phenylalanine [cytoplasm]. Transport of TrpPhe, Extracellular, encoded by Slc15a1 or Slc15a2.
- H+ [extracellular] + Tryptophanyl-Prolyl-Glycine [extracellular] <-> H+ [cytoplasm] + Tryptophanyl-Prolyl-Glycine [cytoplasm]. Transport of TrpProGly, Extracellular, encoded by Slc15a1 or Slc15a2.
- H+ [extracellular] + Tryptophanyl-Prolyl-Leucine [extracellular] <-> H+ [cytoplasm] + Tryptophanyl-Prolyl-Leucine [cytoplasm]. Transport of TrpProLeu, Extracellular, encoded by Slc15a1 or Slc15a2.
- H+ [extracellular] + Tryptophanyl-Prolyl-Valine [extracellular] <-> H+ [cytoplasm] + Tryptophanyl-Prolyl-Valine [cytoplasm]. Transport of TrpProVal, Extracellular, encoded by Slc15a1 or Slc15a2.
- H+ [extracellular] + Tryptophanyl-Seryl-Tyrosine [extracellular] <-> H+ [cytoplasm] + Tryptophanyl-Seryl-Tyrosine [cytoplasm]. Transport of TrpSertyr, Extracellular, encoded by Slc15a1 or Slc15a2.
- H+ [extracellular] + Tryptophanyl-Threonyl-Glutamate [extracellular] <-> H+ [cytoplasm] + Tryptophanyl-Threonyl-Glutamate [cytoplasm]. Transport of TrpThrGlu, Extracellular, encoded by Slc15a1 or Slc15a2.
- H+ [extracellular] + Tryptophanyl-Threonyl-Isoleucine [extracellular] <-> H+ [cytoplasm] + Tryptophanyl-Threonyl-Isoleucine [cytoplasm]. Transport of TrpThrIle, Extracellular, encoded by Slc15a1 or Slc15a2.
- H+ [extracellular] + Tryptophanyl-Threonyl-Tyrosine [extracellular] <-> H+ [cytoplasm] + Tryptophanyl-Threonyl-Tyrosine [cytoplasm]. Transport of TrpThrtyr, Extracellular, encoded by Slc15a1 or Slc15a2.
- H+ [extracellular] + Tryptophanyl-Tyrosyl-Glutamine [extracellular] <-> H+ [cytoplasm] + Tryptophanyl-Tyrosyl-Glutamine [cytoplasm]. Transport of TrptyrGln, Extracellular, encoded by Slc15a1 or Slc15a2.
- H+ [extracellular] + Tryptophanyl-Tyrosyl-Tyrosine [extracellular] <-> H+ [cytoplasm] + Tryptophanyl-Tyrosyl-Tyrosine [cytoplasm]. Transport of Trptyrtyr, Extracellular, encoded by Slc15a1 or Slc15a2.